Cardiolipin Biosynthesis CL(18:0/20:5(5Z,8Z,11Z,14Z,17Z)/22:6(4Z,7Z,10Z,13Z,16Z,19Z)/20:2(11Z,14Z)) (SMP0651188)

Organism: Rattus norvegicus
Category: Metabolite Pathway / Metabolic

Description
Cardiolipin (CL) is an important component of the inner mitochondrial membrane where it constitutes about 20% of the total lipid composition. It is essential for the optimal function of numerous enzymes that are involved in mitochondrial energy metabolism (Wikipedia). Cardiolipin biosynthesis occurs mainly in the mitochondria, but there also exists an alternative synthesis route for CDP-diacylglycerol that takes place in the endoplasmic reticulum. This second route may supplement this pathway. All membrane-localized enzymes are coloured dark green in the image. First, dihydroxyacetone phosphate (or glycerone phosphate) from glycolysis is used by the cytosolic enzyme glycerol-3-phosphate dehydrogenase [NAD(+)] to synthesize sn-glycerol 3-phosphate. Second, the mitochondrial outer membrane enzyme glycerol-3-phosphate acyltransferase esterifies an acyl-group to the sn-1 position of sn-glycerol 3-phosphate to form 1-acyl-sn-glycerol 3-phosphate (lysophosphatidic acid or LPA). Third, the enzyme 1-acyl-sn-glycerol-3-phosphate acyltransferase converts LPA into phosphatidic acid (PA or 1,2-diacyl-sn-glycerol 3-phosphate) by esterifying an acyl-group to the sn-2 position of the glycerol backbone. PA is then transferred to the inner mitochondrial membrane to continue cardiolipin synthesis. Fourth, magnesium-dependent phosphatidate cytidylyltransferase catalyzes the conversion of PA into CDP-diacylglycerol. Fifth, CDP-diacylglycerol--glycerol-3-phosphate 3-phosphatidyltransferase synthesizes phosphatidylglycerophosphate (PGP). Sixth, phosphatidylglycerophosphatase and protein-tyrosine phosphatase dephosphorylates PGP to form phosphatidylglycerol (PG). Last, cardiolipin synthase catalyzes the synthesis of cardiolipin by transferring a phosphatidyl group from a second CDP-diacylglycerol to PG. It requires a divalent metal cation cofactor.

References
PMID 15057822, PMID 22673903, PMID 15489334, PMID 15632090